De Novo Triacylglycerol Biosynthesis TG(22:0/17:0/i-14:0) (SMP0106145, PW107186)

Organism: Rattus norvegicus
Category: Metabolic

Summary:
A triglyceride (TG, triacylglycerol, TAG, or triacylglyceride) is an ester derived from glycerol and three fatty acids. Triglycerides are the main constituents of body fat in humans and other animals, as well as vegetable fat. They are also present in the blood to enable the bidirectional transference of adipose fat and blood glucose from the liver, and are a major component of human skin oils (Wikipedia). De novo biosynthesis of triglycerides is also known as the phosphatidic acid pathway, and it is mainly associated with the liver and adipose tissue. All membrane-localized enzymes are coloured dark green in the image. First, dihydroxyacetone phosphate (or glycerone phosphate) from glycolysis is used by the cytosolic enzyme glycerol-3-phosphate dehydrogenase [NAD(+)] to synthesize sn-glycerol 3-phosphate. Second, the mitochondrial outer membrane enzyme glycerol-3-phosphate acyltransferase esterifies an acyl-group to the sn-1 position of sn-glycerol 3-phosphate to form 1-acyl-sn-glycerol 3-phosphate (lysophosphatidic acid or LPA). The next three steps are localized to the endoplasmic reticulum membrane. The enzyme 1-acyl-sn-glycerol-3-phosphate acyltransferase converts LPA into phosphatidic acid (1,2-diacyl-sn-glycerol 3-phosphate) by esterifying an acyl-group to the sn-2 position of the glycerol backbone. Next, magnesium-dependent phosphatidate phosphatase catalyzes the conversion of phosphatidic acid into diacylglycerol. Last, the enzyme diacylglycerol O-acyltransferase synthesizes triacylglycerol from diacylglycerol and a fatty acyl-CoA.

Reactions:
1. NADH + Dihydroxyacetone phosphate + Hydrogen Ion => NAD + Glycerol 3-phosphate; catalysed by Glycerol-3-phosphate dehydrogenase [NAD(+)], cytoplasmic (Gpd1l)
2. Docosanoyl-CoA + Glycerol 3-phosphate => Coenzyme A + LPA(22:0/0:0); catalysed by Glycerol-3-phosphate acyltransferase 2, mitochondrial (Gpat2)
3. Transport: LPA(22:0/0:0) [Mitochondrial Outer Membrane] => LPA(22:0/0:0) [Endoplasmic Reticulum Membrane]
4. Heptadecanoyl-CoA + LPA(22:0/0:0) => Coenzyme A + PA(22:0/17:0); catalysed by 1-acylglycerol-3-phosphate O-acyltransferase 1
5. Water + PA(22:0/17:0) => Phosphate + DG(22:0/17:0/0:0); catalysed by Lipin 2
6. Isotetradecanoyl-CoA + DG(22:0/17:0/0:0) => Coenzyme A + TG(22:0/17:0/i-14:0); catalysed by Diacylglycerol O-acyltransferase (Dgat1)

Linked pathways:
Glycolysis via Dihydroxyacetone phosphate

Proteins:
Glycerol-3-phosphate dehydrogenase [NAD(+)] (Gpd1l, D3ZAP9); Glycerol-3-phosphate acyltransferase 2, mitochondrial (Gpat2, D3ZI76); 1-acylglycerol-3-phosphate O-acyltransferase 1; Lipin 2; Diacylglycerol O-acyltransferase 1 (Dgat1, Q9ERM3)

Metabolites:
Coenzyme A; DG(22:0/17:0/0:0); Dihydroxyacetone phosphate; Docosanoyl-CoA; Glycerol 3-phosphate; Heptadecanoyl-CoA; Hydrogen Ion; Isotetradecanoyl-CoA; LPA(22:0/0:0); NAD; NADH; PA(22:0/17:0); Phosphate; TG(22:0/17:0/i-14:0); Water